A KEGG organism pathway
Organism: Paenimyroides aestuarii (Prokaryotes > Bacteria > Bacteroidota > Paenimyroides) (part 3 of 5)
Derived from the reference map by orthology, which does not show that the pathway is active here.

Reaction sequence 31 (genes listed for only part of it):
8. 7-Cyano-7-carbaguanine <=> 7-Aminomethyl-7-carbaguanine. Reaction R07605. No gene is listed for this step.

Reaction sequence 32 (genes listed for only part of it):
1. Phosphoenolpyruvate + D-Erythrose 4-phosphate <=> 2-Dehydro-3-deoxy-D-arabino-heptonate 7-phosphate. Reaction R01826. No gene is listed for this step.
2. 2-Dehydro-3-deoxy-D-arabino-heptonate 7-phosphate <=> 3-Dehydroquinate. 2-Dehydro-3-deoxy-D-arabino-heptonate 7-phosphate <=> 3-Dehydroquinate + Orthophosphate (R03083, EC 4.2.3.4). Catalysed by 3-dehydroquinate synthase: aroB (NPX36_13170).
3. 3-Dehydroquinate <=> 3-Dehydroshikimate. 3-Dehydroquinate <=> 3-Dehydroshikimate + H2O (R03084, EC 4.2.1.10). Catalysed by 3-dehydroquinate dehydratase II: aroQ (NPX36_10735).
4. 3-Dehydroshikimate <=> Shikimate. Reaction R02413. No gene is listed for this step.
5. Shikimate <=> Shikimate 3-phosphate. ATP + Shikimate <=> ADP + Shikimate 3-phosphate (R02412, EC 2.7.1.71). Catalysed by shikimate kinase: NPX36_00900.
6. Shikimate 3-phosphate <=> 5-O-(1-Carboxyvinyl)-3-phosphoshikimate. Phosphoenolpyruvate + Shikimate 3-phosphate <=> Orthophosphate + 5-O-(1-Carboxyvinyl)-3-phosphoshikimate (R03460, EC 2.5.1.19). Catalysed by 3-phosphoshikimate 1-carboxyvinyltransferase: NPX36_13310.
7. 5-O-(1-Carboxyvinyl)-3-phosphoshikimate <=> Chorismate. 5-O-(1-Carboxyvinyl)-3-phosphoshikimate <=> Chorismate + Orthophosphate (R01714, EC 4.2.3.5). Catalysed by chorismate synthase: aroC (NPX36_11075).

Reaction sequence 33 (genes listed for only part of it):
1. UDP <=> dUDP. Reaction R02018 (NPX36_09615, NPX36_09625, NPX36_09620), as in step 7 of reaction sequence 5.
2. dUDP <=> dUTP. Reaction R02331 (NPX36_08570), as in step 8 of reaction sequence 5.
3. dUTP <=> dUMP. dUTP + H2O <=> dUMP + Diphosphate (R02100, EC 3.6.1.23). Catalysed by dUTP diphosphatase: dut (NPX36_05305).
4. dUMP <=> dTMP. dUMP + 5,10-Methylenetetrahydrofolate <=> Dihydrofolate + dTMP (R02101, EC 2.1.1.45). Catalysed by thymidylate synthase: NPX36_13390.
5. dTMP <=> dTDP. Reaction R02094. No gene is listed for this step.
6. dTDP <=> dTTP. ATP + dTDP <=> ADP + dTTP (R02093, EC 2.7.4.6). Catalysed by nucleoside-diphosphate kinase: NPX36_08570.

Reaction sequence 34 (genes listed for only part of it):
1. L-Tyrosine <=> 3-(4-Hydroxyphenyl)pyruvate. L-Tyrosine + 2-Oxoglutarate <=> 3-(4-Hydroxyphenyl)pyruvate + L-Glutamate (R00734, EC 2.6.1.1). Catalysed by aspartate aminotransferase: NPX36_00085, NPX36_11365.
2. 3-(4-Hydroxyphenyl)pyruvate <=> Homogentisate. 3-(4-Hydroxyphenyl)pyruvate + Oxygen <=> Homogentisate + CO2 (R02521, EC 1.13.11.27). Catalysed by 4-hydroxyphenylpyruvate dioxygenase: hppD (NPX36_04005).
3. Homogentisate <=> 4-Maleylacetoacetate. Homogentisate + Oxygen <=> 4-Maleylacetoacetate (R02519, EC 1.13.11.5). Catalysed by homogentisate 1,2-dioxygenase: NPX36_03995.
4. 4-Maleylacetoacetate <=> 4-Fumarylacetoacetate. Reaction R03181. No gene is listed for this step.
5. 4-Fumarylacetoacetate <=> Acetoacetate + Fumarate. Acetoacetate + Fumarate <=> 4-Fumarylacetoacetate + H2O (R01364, EC 3.7.1.2). Catalysed by fumarylacetoacetase: fahA (NPX36_13700).

Reaction sequence 35 (genes listed for only part of it):
1. L-Valine <=> 3-Methyl-2-oxobutanoic acid. L-Valine + 2-Oxoglutarate <=> 3-Methyl-2-oxobutanoic acid + L-Glutamate (R01214, EC 2.6.1.42). Catalysed by branched-chain amino acid aminotransferase: NPX36_01040, NPX36_09910.
2. 3-Methyl-2-oxobutanoic acid <=> 2-Dehydropantoate. 5,10-Methylenetetrahydrofolate + 3-Methyl-2-oxobutanoic acid + H2O <=> Tetrahydrofolate + 2-Dehydropantoate (R01226, EC 2.1.2.11). Catalysed by 3-methyl-2-oxobutanoate hydroxymethyltransferase: panB (NPX36_00875).
3. 2-Dehydropantoate <=> (R)-Pantoate. Reaction R02472. No gene is listed for this step.
4. New starting compound: L-Aspartate <=> beta-Alanine. L-Aspartate <=> beta-Alanine + CO2 (R00489, EC 4.1.1.11). Catalysed by aspartate 1-decarboxylase: NPX36_05960.
5. (R)-Pantoate + beta-Alanine <=> Pantothenate. ATP + (R)-Pantoate + beta-Alanine <=> AMP + Diphosphate + Pantothenate (R02473, EC 6.3.2.1). Catalysed by pantoate--beta-alanine ligase: panC (NPX36_05955).

Reaction sequence 36 (genes listed for only part of it):
1. Acetyl-CoA <=> Acetoacetyl-CoA. 2 Acetyl-CoA <=> CoA + Acetoacetyl-CoA (R00238, EC 2.3.1.16, 2.3.1.9). Catalysed by acetyl-CoA C-acetyltransferase: NPX36_10495; acetyl-CoA acyltransferase: NPX36_13630.
2. Acetoacetyl-CoA + Acetyl-CoA <=> (S)-3-Hydroxy-3-methylglutaryl-CoA. Reaction R01978. No gene is listed for this step.
3. (S)-3-Hydroxy-3-methylglutaryl-CoA <=> (R)-Mevalonate. Reaction R02082. No gene is listed for this step.
4. (R)-Mevalonate <=> (R)-5-Phosphomevalonate. ATP + (R)-Mevalonate <=> ADP + (R)-5-Phosphomevalonate (R02245, EC 2.7.1.36). Catalysed by mevalonate kinase: NPX36_09270.
5. (R)-5-Phosphomevalonate <=> (R)-5-Diphosphomevalonate. Reaction R03245. No gene is listed for this step.
6. (R)-5-Diphosphomevalonate <=> Isopentenyl diphosphate. ATP + (R)-5-Diphosphomevalonate <=> ADP + Orthophosphate + Isopentenyl diphosphate + CO2 (R01121, EC 4.1.1.33). Catalysed by diphosphomevalonate decarboxylase: NPX36_09260.
7. Isopentenyl diphosphate <=> Dimethylallyl diphosphate (R01123, EC 5.3.3.2). Catalysed by isopentenyl-diphosphate Delta-isomerase: idi (NPX36_14105).

Reaction sequence 37 (genes listed for only part of it):
1. D-Fructose 6-phosphate <=> D-Glucosamine 6-phosphate. L-Glutamine + D-Fructose 6-phosphate <=> L-Glutamate + D-Glucosamine 6-phosphate (R00768, EC 2.6.1.16). Catalysed by glutamine---fructose-6-phosphate transaminase (isomerizing): glmS (NPX36_05940).
2. D-Glucosamine 6-phosphate <=> alpha-D-Glucosamine 1-phosphate. Reaction R02060. No gene is listed for this step.
3. alpha-D-Glucosamine 1-phosphate <=> N-Acetyl-alpha-D-glucosamine 1-phosphate. Reaction R05332. No gene is listed for this step.
4. N-Acetyl-alpha-D-glucosamine 1-phosphate <=> UDP-N-acetyl-alpha-D-glucosamine. Reaction R00416. No gene is listed for this step.
5. UDP-N-acetyl-alpha-D-glucosamine <=> UDP-N-acetyl-3-(1-carboxyvinyl)-D-glucosamine. Phosphoenolpyruvate + UDP-N-acetyl-alpha-D-glucosamine <=> UDP-N-acetyl-3-(1-carboxyvinyl)-D-glucosamine + Orthophosphate (R00660, EC 2.5.1.7). Catalysed by UDP-N-acetylglucosamine 1-carboxyvinyltransferase: murA (NPX36_01000).
6. UDP-N-acetyl-3-(1-carboxyvinyl)-D-glucosamine <=> UDP-N-acetylmuramate. UDP-N-acetylmuramate + NAD+ <=> UDP-N-acetyl-3-(1-carboxyvinyl)-D-glucosamine + NADH + H+ (R03191, EC 1.3.1.98). Catalysed by UDP-N-acetylmuramate dehydrogenase: murB (NPX36_14285). Alternatively: UDP-N-acetylmuramate + NADP+ <=> UDP-N-acetyl-3-(1-carboxyvinyl)-D-glucosamine + NADPH + H+ (R03192, EC 1.3.1.98). Catalysed by UDP-N-acetylmuramate dehydrogenase: murB.

Reaction sequence 38 (genes listed for only part of it):
1. L-Methionine <=> S-Adenosyl-L-methionine. Orthophosphate + Diphosphate + S-Adenosyl-L-methionine <=> ATP + L-Methionine + H2O (R00177, EC 2.5.1.6). Catalysed by S-adenosylmethionine synthetase: metK (NPX36_10930).
2. S-Adenosyl-L-methionine <=> S-Adenosyl-L-homocysteine. Reaction R04858. No gene is listed for this step.
3. S-Adenosyl-L-homocysteine <=> L-Homocysteine. S-Adenosyl-L-homocysteine + H2O <=> Adenosine + L-Homocysteine (R00192, EC 3.13.2.1). Catalysed by adenosylhomocysteinase: ahcY (NPX36_02645).
4. L-Serine + L-Homocysteine <=> L-Cystathionine. L-Serine + L-Homocysteine <=> L-Cystathionine + H2O (R01290, EC 4.2.1.22). Catalysed by cystathionine beta-synthase: NPX36_00335, NPX36_07180.

Reaction sequence 39 (genes listed for only part of it):
1. Tetrahydrofolate <=> 5,10-Methylenetetrahydrofolate. 5,10-Methylenetetrahydrofolate + Glycine + H2O <=> Tetrahydrofolate + L-Serine (R00945, EC 2.1.2.1). Catalysed by glycine hydroxymethyltransferase: NPX36_13705.
2. 5,10-Methylenetetrahydrofolate <=> 5,10-Methenyltetrahydrofolate. 5,10-Methylenetetrahydrofolate + NADP+ <=> 5,10-Methenyltetrahydrofolate + NADPH (R01220, EC 1.5.1.5). Catalysed by methylenetetrahydrofolate dehydrogenase (NADP+) / methenyltetrahydrofolate cyclohydrolase: NPX36_00215.
3. 5,10-Methenyltetrahydrofolate <=> 10-Formyltetrahydrofolate. 5,10-Methenyltetrahydrofolate + H2O <=> 10-Formyltetrahydrofolate + H+ (R01655, EC 3.5.4.9). Catalysed by methylenetetrahydrofolate dehydrogenase (NADP+) / methenyltetrahydrofolate cyclohydrolase: NPX36_00215.
4. 10-Formyltetrahydrofolate <=> Tetrahydrofolate. Reaction R00943. No gene is listed for this step.

Reaction sequence 40:
1. Propanoyl-CoA <=> (S)-Methylmalonyl-CoA. ATP + Propanoyl-CoA + HCO3- <=> ADP + Orthophosphate + (S)-Methylmalonyl-CoA (R01859, EC 6.4.1.3). Catalysed by propionyl-CoA carboxylase beta subunit: NPX36_04045.
2. (S)-Methylmalonyl-CoA <=> (R)-Methylmalonyl-CoA. (R)-Methylmalonyl-CoA <=> (S)-Methylmalonyl-CoA (R02765, EC 5.1.99.1). Catalysed by methylmalonyl-CoA/ethylmalonyl-CoA epimerase: mce (NPX36_10115).
3. (R)-Methylmalonyl-CoA <=> Succinyl-CoA (R00833, EC 5.4.99.2). Catalysed by methylmalonyl-CoA mutase: NPX36_00540, scpA (NPX36_00555).

Reaction sequence 41 (genes listed for only part of it):
1. UDP-N-acetyl-alpha-D-glucosamine <=> UDP-2-acetamido-2,6-dideoxy-beta-L-arabino-hexos-4-ulose. UDP-N-acetyl-alpha-D-glucosamine <=> UDP-2-acetamido-2,6-dideoxy-beta-L-arabino-hexos-4-ulose + H2O (R09697, EC 4.2.1.115). Catalysed by UDP-N-acetylglucosamine 4,6-dehydratase: pseB (NPX36_13265).
2. UDP-2-acetamido-2,6-dideoxy-beta-L-arabino-hexos-4-ulose <=> UDP-4-amino-4,6-dideoxy-N-acetyl-beta-L-altrosamine. Reaction R09825. No gene is listed for this step.
3. UDP-4-amino-4,6-dideoxy-N-acetyl-beta-L-altrosamine <=> UDP-2,4-bis(acetamido)-2,4,6-trideoxy-beta-L-altropyranose. Reaction R09842. No gene is listed for this step.
4. UDP-2,4-bis(acetamido)-2,4,6-trideoxy-beta-L-altropyranose <=> 2,4-Bis(acetamido)-2,4,6-trideoxy-beta-L-altropyranose. Reaction R09834. No gene is listed for this step.
5. 2,4-Bis(acetamido)-2,4,6-trideoxy-beta-L-altropyranose <=> Pseudaminic acid. 2,4-Bis(acetamido)-2,4,6-trideoxy-beta-L-altropyranose + Phosphoenolpyruvate + H2O <=> Pseudaminic acid + Orthophosphate (R09841, EC 2.5.1.97). Catalysed by pseudaminic acid synthase: pseI (NPX36_13245).
6. Pseudaminic acid <=> CMP-pseudaminic acid. Pseudaminic acid + CTP <=> CMP-pseudaminic acid + Diphosphate (R09843, EC 2.7.7.81). Catalysed by pseudaminic acid cytidylyltransferase: pseF (NPX36_13255).

Reaction sequence 42 (genes listed for only part of it):
1. UDP-N-acetyl-alpha-D-glucosamine <=> UDP-N-acetyl-2-amino-2-deoxy-D-glucuronate. UDP-N-acetyl-alpha-D-glucosamine + 2 NAD+ + H2O <=> UDP-N-acetyl-2-amino-2-deoxy-D-glucuronate + 2 NADH + 2 H+ (R00421, EC 1.1.1.136). Catalysed by UDP-N-acetyl-D-glucosamine/UDP-N-acetyl-D-galactosamine dehydrogenase: NPX36_10780.
2. UDP-N-acetyl-2-amino-2-deoxy-D-glucuronate <=> UDP-N-acetyl-D-galactosaminuronic acid. Reaction R08706. No gene is listed for this step.
3. From the substrate of step 1: UDP-N-acetyl-alpha-D-glucosamine <=> UDP-N-acetyl-D-galactosamine. Reaction R00418. No gene is listed for this step.
4. UDP-N-acetyl-D-galactosamine <=> UDP-N-acetyl-D-galactosaminuronic acid. UDP-N-acetyl-D-galactosamine + 2 NAD+ + H2O <=> UDP-N-acetyl-D-galactosaminuronic acid + 2 NADH + 2 H+ (R06894, EC 1.1.1.-). Catalysed by UDP-N-acetyl-D-glucosamine/UDP-N-acetyl-D-galactosamine dehydrogenase: NPX36_10780.

Reaction sequence 43 (genes listed for only part of it):
1. Lycopene <=> gamma-Carotene. Reaction R05341. No gene is listed for this step.
2. gamma-Carotene <=> beta-Carotene. Reaction R03824. No gene is listed for this step.
3. beta-Carotene => beta-Cryptoxanthin. beta-Carotene + 2 Reduced ferredoxin + H+ + Oxygen <=> beta-Cryptoxanthin + 2 Oxidized ferredoxin + H2O (R07558, EC 1.14.15.24). Catalysed by beta-carotene 3-hydroxylase: NPX36_02875.
4. beta-Cryptoxanthin => Zeaxanthin. beta-Cryptoxanthin + 2 Reduced ferredoxin + H+ + Oxygen <=> Zeaxanthin + 2 Oxidized ferredoxin + H2O (R07559, EC 1.14.15.24). Catalysed by beta-carotene 3-hydroxylase: NPX36_02875.

Further reactions:
  (S)-3-Hydroxyhexadecanoyl-CoA <=> 3-Oxopalmitoyl-CoA. (S)-3-Hydroxyhexadecanoyl-CoA + NAD+ <=> 3-Oxopalmitoyl-CoA + NADH + H+ (R04737, EC 1.1.1.35). Catalysed by 3-hydroxyacyl-CoA dehydrogenase: NPX36_13620.
  3-Oxopalmitoyl-CoA <=> Tetradecanoyl-CoA + Acetyl-CoA. Tetradecanoyl-CoA + Acetyl-CoA <=> CoA + 3-Oxopalmitoyl-CoA (R03991, EC 2.3.1.16). Catalysed by acetyl-CoA acyltransferase: NPX36_13630.
  (S)-3-Hydroxytetradecanoyl-CoA <=> 3-Oxotetradecanoyl-CoA. (S)-3-Hydroxytetradecanoyl-CoA + NAD+ <=> 3-Oxotetradecanoyl-CoA + NADH (R04739, EC 1.1.1.35). Catalysed by 3-hydroxyacyl-CoA dehydrogenase: NPX36_13620.
  3-Oxotetradecanoyl-CoA <=> Lauroyl-CoA + Acetyl-CoA. Lauroyl-CoA + Acetyl-CoA <=> CoA + 3-Oxotetradecanoyl-CoA (R03858, EC 2.3.1.16). Catalysed by acetyl-CoA acyltransferase: NPX36_13630.
  (S)-3-Hydroxydodecanoyl-CoA <=> 3-Oxododecanoyl-CoA. (S)-3-Hydroxydodecanoyl-CoA + NAD+ <=> 3-Oxododecanoyl-CoA + NADH + H+ (R04741, EC 1.1.1.35). Catalysed by 3-hydroxyacyl-CoA dehydrogenase: NPX36_13620.
  3-Oxododecanoyl-CoA <=> Decanoyl-CoA + Acetyl-CoA. Decanoyl-CoA + Acetyl-CoA <=> CoA + 3-Oxododecanoyl-CoA (R04742, EC 2.3.1.16). Catalysed by acetyl-CoA acyltransferase: NPX36_13630.
  (S)-Hydroxydecanoyl-CoA <=> 3-Oxodecanoyl-CoA. (S)-Hydroxydecanoyl-CoA + NAD+ <=> 3-Oxodecanoyl-CoA + NADH + H+ (R04743, EC 1.1.1.35). Catalysed by 3-hydroxyacyl-CoA dehydrogenase: NPX36_13620.
  3-Oxodecanoyl-CoA <=> Octanoyl-CoA + Acetyl-CoA. Octanoyl-CoA + Acetyl-CoA <=> CoA + 3-Oxodecanoyl-CoA (R03778, EC 2.3.1.16). Catalysed by acetyl-CoA acyltransferase: NPX36_13630.
  (S)-3-Hydroxyoctanoyl-CoA <=> 3-Oxooctanoyl-CoA. (S)-3-Hydroxyoctanoyl-CoA + NAD+ <=> 3-Oxooctanoyl-CoA + NADH + H+ (R04745, EC 1.1.1.35). Catalysed by 3-hydroxyacyl-CoA dehydrogenase: NPX36_13620.
  3-Oxooctanoyl-CoA <=> Hexanoyl-CoA + Acetyl-CoA. Hexanoyl-CoA + Acetyl-CoA <=> CoA + 3-Oxooctanoyl-CoA (R04747, EC 2.3.1.16). Catalysed by acetyl-CoA acyltransferase: NPX36_13630.
  (S)-Hydroxyhexanoyl-CoA <=> 3-Oxohexanoyl-CoA. (S)-Hydroxyhexanoyl-CoA + NAD+ <=> 3-Oxohexanoyl-CoA + NADH + H+ (R04748, EC 1.1.1.35). Catalysed by 3-hydroxyacyl-CoA dehydrogenase: NPX36_13620.
  3-Oxohexanoyl-CoA <=> Butanoyl-CoA + Acetyl-CoA. Acetyl-CoA + Butanoyl-CoA <=> CoA + 3-Oxohexanoyl-CoA (R01177, EC 2.3.1.16, 2.3.1.9). Catalysed by acetyl-CoA C-acetyltransferase: NPX36_10495; acetyl-CoA acyltransferase: NPX36_13630.
  Crotonoyl-CoA <=> (S)-3-Hydroxybutanoyl-CoA. (S)-3-Hydroxybutanoyl-CoA <=> Crotonoyl-CoA + H2O (R03026, EC 4.2.1.150). Catalysed by short-chain-enoyl-CoA hydratase: NPX36_06895.
  (S)-3-Hydroxybutanoyl-CoA <=> Acetoacetyl-CoA. (S)-3-Hydroxybutanoyl-CoA + NAD+ <=> Acetoacetyl-CoA + NADH + H+ (R01975, EC 1.1.1.35). Catalysed by 3-hydroxyacyl-CoA dehydrogenase: NPX36_13620.
  3-Oxopropanoate <=> 3-Hydroxypropanoate. 3-Hydroxypropanoate + NADP+ <=> 3-Oxopropanoate + NADPH + H+ (R09289, EC 1.1.1.-). Catalysed by 3-hydroxy acid dehydrogenase / malonic semialdehyde reductase: NPX36_11835.
  3-Oxo-OPC8-CoA <=> OPC6-CoA. OPC6-CoA + Acetyl-CoA <=> CoA + 3-Oxo-OPC8-CoA (R07891, EC 2.3.1.16). Catalysed by acetyl-CoA acyltransferase: NPX36_13630.
  3-Oxo-OPC6-CoA <=> OPC4-CoA. OPC4-CoA + Acetyl-CoA <=> CoA + 3-Oxo-OPC6-CoA (R07895, EC 2.3.1.16). Catalysed by acetyl-CoA acyltransferase: NPX36_13630.
  3-Oxo-OPC4-CoA <=> (+)-7-Isojasmonic acid CoA. (+)-7-Isojasmonic acid CoA + Acetyl-CoA <=> CoA + 3-Oxo-OPC4-CoA (R07899, EC 2.3.1.16). Catalysed by acetyl-CoA acyltransferase: NPX36_13630.
  (2S)-Ethylmalonyl-CoA <=> (2R)-Ethylmalonyl-CoA (R09979, EC 5.1.99.1). Catalysed by methylmalonyl-CoA/ethylmalonyl-CoA epimerase: mce.
  D-Erythrose 4-phosphate + Glycerone phosphate <=> Sedoheptulose 1,7-bisphosphate. Sedoheptulose 1,7-bisphosphate <=> Glycerone phosphate + D-Erythrose 4-phosphate (R01829, EC 4.1.2.13). Catalysed by fructose-bisphosphate aldolase, class II: fbaA.
  15-cis-Phytoene <=> all-trans-Phytofluene. 15-cis-Phytoene + Acceptor <=> all-trans-Phytofluene + Reduced acceptor (R09692, EC 1.3.99.28, 1.3.99.29, 1.3.99.31). Catalysed by phytoene desaturase: crtI (NPX36_02895).
  all-trans-Phytofluene <=> all-trans-zeta-Carotene. all-trans-Phytofluene + Acceptor <=> all-trans-zeta-Carotene + Reduced acceptor (R04787, EC 1.3.99.28, 1.3.99.29, 1.3.99.31). Catalysed by phytoene desaturase: crtI.
  all-trans-zeta-Carotene <=> all-trans-Neurosporene. all-trans-zeta-Carotene + Reduced acceptor + Oxygen <=> all-trans-Neurosporene + 2 H2O + Acceptor (R04798, EC 1.3.99.26, 1.3.99.28, 1.3.99.31). Catalysed by phytoene desaturase: crtI.
  all-trans-Neurosporene <=> Lycopene. all-trans-Neurosporene + Reduced acceptor + Oxygen <=> Lycopene + Acceptor + 2 H2O (R04800, EC 1.3.99.26, 1.3.99.31). Catalysed by phytoene desaturase: crtI.
  (S)-3-Methyl-2-oxopentanoic acid <=> L-Isoleucine. L-Isoleucine + 2-Oxoglutarate <=> (S)-3-Methyl-2-oxopentanoic acid + L-Glutamate (R02199, EC 2.6.1.42). Catalysed by branched-chain amino acid aminotransferase: NPX36_01040, NPX36_09910.
  5-Oxopentanoate <=> Glutarate. 5-Oxopentanoate + NAD+ + H2O <=> Glutarate + NADH + H+ (R02401, EC 1.2.1.20). Catalysed by succinate-semialdehyde dehydrogenase / glutarate-semialdehyde dehydrogenase: NPX36_05350.
  Glutaryl-CoA <=> Crotonoyl-CoA. Glutaryl-CoA + Electron-transferring flavoprotein <=> Crotonoyl-CoA + Reduced electron-transferring flavoprotein + CO2 (R02488, EC 1.3.8.6). Catalysed by glutaryl-CoA dehydrogenase: NPX36_03120.
  L-2-Aminoadipate 6-semialdehyde <=> L-2-Aminoadipate (R13037). Catalysed by L-aminoadipate-semialdehyde dehydrogenase: NPX36_05280.
  alpha-D-Glucose 6-phosphate <=> beta-D-Glucose 6-phosphate (R02739, EC 5.3.1.9). Catalysed by glucose-6-phosphate isomerase: pgi.
  Malonyl-[acp] methyl ester <=> 3-Ketoglutaryl-[acp] methyl ester. Malonyl-[acp] methyl ester + Malonyl-[acyl-carrier protein] <=> 3-Ketoglutaryl-[acp] methyl ester + CO2 + Acyl-carrier protein (R10115, EC 2.3.1.179). Catalysed by 3-oxoacyl-[acyl-carrier-protein] synthase II: fabF.
  3-Ketoglutaryl-[acp] methyl ester <=> 3-Hydroxyglutaryl-[acp] methyl ester. 3-Ketoglutaryl-[acp] methyl ester + NADPH + H+ <=> 3-Hydroxyglutaryl-[acp] methyl ester + NADP+ (R10116, EC 1.1.1.100). Catalysed by 3-oxoacyl-[acyl-carrier protein] reductase: fabG.
  Glutaryl-[acp] methyl ester <=> 3-Ketopimeloyl-[acp] methyl ester. Glutaryl-[acp] methyl ester + Malonyl-[acyl-carrier protein] <=> 3-Ketopimeloyl-[acp] methyl ester + CO2 + Acyl-carrier protein (R10119, EC 2.3.1.179). Catalysed by 3-oxoacyl-[acyl-carrier-protein] synthase II: fabF.
  3-Ketopimeloyl-[acp] methyl ester <=> 3-Hydroxypimeloyl-[acp] methyl ester. 3-Ketopimeloyl-[acp] methyl ester + NADPH + H+ <=> 3-Hydroxypimeloyl-[acp] methyl ester + NADP+ (R10120, EC 1.1.1.100). Catalysed by 3-oxoacyl-[acyl-carrier protein] reductase: fabG.
  Uridine <=> alpha-D-Ribose 1-phosphate. Uridine + Orthophosphate <=> Uracil + alpha-D-Ribose 1-phosphate (R01876, EC 2.4.2.3). Catalysed by uridine phosphorylase: NPX36_10845.
  Thiamin monophosphate <=> Thiamin diphosphate. ATP + Thiamin monophosphate <=> ADP + Thiamin diphosphate (R00617, EC 2.7.4.16). Catalysed by thiamine-monophosphate kinase: thiL (NPX36_06840).
  2-Methoxy-6-all-trans-polyprenyl-1,4-benzoquinol <=> 5-Methoxy-2-methyl-3-(all-trans-polyprenyl)benzene-1,4-diol. S-Adenosyl-L-methionine + 2-Methoxy-6-all-trans-polyprenyl-1,4-benzoquinol <=> S-Adenosyl-L-homocysteine + 5-Methoxy-2-methyl-3-(all-trans-polyprenyl)benzene-1,4-diol (R09737, EC 2.1.1.201). Catalysed by demethylmenaquinone methyltransferase / 2-methoxy-6-polyprenyl-1,4-benzoquinol methylase: ubiE.
  UDP-glucose <=> UDP-glucuronate. UDP-glucose + H2O + 2 NAD+ <=> UDP-glucuronate + 2 NADH + 2 H+ (R00286, EC 1.1.1.22). Catalysed by UDPglucose 6-dehydrogenase: NPX36_00660.
  L-Cystathionine <=> L-Homocysteine. L-Cystathionine + H2O <=> L-Homocysteine + Ammonia + Pyruvate (R01286, EC 4.4.1.13). Catalysed by cysteine-S-conjugate beta-lyase: NPX36_05320.
  Cob(II)yrinate a,c diamide <=> Adenosyl cobyrinate a,c diamide. 2 ATP + 2 Cob(II)yrinate a,c diamide + [Reduced NADPH---hemoprotein reductase] <=> 2 Triphosphate + 2 Adenosyl cobyrinate a,c diamide + [Oxidized NADPH---hemoprotein reductase] (R12184, EC 2.5.1.17). Catalysed by cob(I)alamin adenosyltransferase: NPX36_08845.
  Phenylacetyl-CoA <=> 2-(1,2-Epoxy-1,2-dihydrophenyl)acetyl-CoA. Phenylacetyl-CoA + Oxygen + NADPH + H+ <=> 2-(1,2-Epoxy-1,2-dihydrophenyl)acetyl-CoA + H2O + NADP+ (R09838, EC 1.14.13.149). Catalysed by ring-1,2-phenylacetyl-CoA epoxidase subunit PaaE: NPX36_05700.
  (3S)-3-Hydroxyadipyl-CoA <=> 3-Oxoadipyl-CoA. (3S)-3-Hydroxyadipyl-CoA + NAD+ <=> 3-Oxoadipyl-CoA + NADH + H+ (R06941, EC 1.1.1.157). Catalysed by 3-hydroxybutyryl-CoA dehydrogenase: NPX36_11610.
  3-Oxoadipyl-CoA <=> Succinyl-CoA. Succinyl-CoA + Acetyl-CoA <=> CoA + 3-Oxoadipyl-CoA (R00829, EC 2.3.1.16). Catalysed by acetyl-CoA acyltransferase: NPX36_13630.
  3,4-Dihydroxy-L-phenylalanine <=> 4,5-seco-Dopa. 3,4-Dihydroxy-L-phenylalanine + Oxygen <=> 4,5-seco-Dopa (R08836, EC 1.13.11.-). Catalysed by 4,5-DOPA dioxygenase extradiol: ygiD (NPX36_04925).
  Coproporphyrin III <=> Fe-coproporphyrin III. Fe-coproporphyrin III + 2 H+ <=> Coproporphyrin III + Fe2+ (R11329, EC 4.99.1.9). Catalysed by protoporphyrin/coproporphyrin ferrochelatase: hemH.
  (Z)-But-2-ene-1,2,3-tricarboxylate <=> (2S,3R)-3-Hydroxybutane-1,2,3-tricarboxylate. (2S,3R)-3-Hydroxybutane-1,2,3-tricarboxylate <=> (Z)-But-2-ene-1,2,3-tricarboxylate + H2O (R04425, EC 4.2.1.99). Catalysed by aconitate hydratase A / 2-methylisocitrate dehydratase: NPX36_12350.
  L-Leucine <=> 4-Methyl-2-oxopentanoate. L-Leucine + 2-Oxoglutarate <=> 4-Methyl-2-oxopentanoate + L-Glutamate (R01090, EC 2.6.1.42). Catalysed by branched-chain amino acid aminotransferase: NPX36_01040, NPX36_09910.
  4-Methyl-2-oxopentanoate + Thiamin diphosphate <=> 3-Methyl-1-hydroxybutyl-ThPP + CO2 (R07601, EC 1.2.4.4). Catalysed by 2-oxoisovalerate dehydrogenase E1 component: NPX36_12085.
  3-Methyl-1-hydroxybutyl-ThPP + Enzyme N6-(lipoyl)lysine <=> [Dihydrolipoyllysine-residue (2-methylpropanoyl)transferase] S-(3-methylbutanoyl)dihydrolipoyllysine + Thiamin diphosphate (R07602, EC 1.2.4.4). Catalysed by 2-oxoisovalerate dehydrogenase E1 component: NPX36_12085.
  (S)-3-Hydroxy-3-methylglutaryl-CoA <=> Acetoacetate. (S)-3-Hydroxy-3-methylglutaryl-CoA <=> Acetyl-CoA + Acetoacetate (R01360, EC 4.1.3.4). Catalysed by hydroxymethylglutaryl-CoA lyase: NPX36_08815.
  D-Glyceraldehyde 3-phosphate + Pyruvate <=> 1-Deoxy-D-xylulose 5-phosphate. Pyruvate + D-Glyceraldehyde 3-phosphate <=> 1-Deoxy-D-xylulose 5-phosphate + CO2 (R05636, EC 2.2.1.7). Catalysed by 1-deoxy-D-xylulose-5-phosphate synthase: NPX36_01970.
  Oxaloacetate <=> L-Aspartate. L-Aspartate + 2-Oxoglutarate <=> Oxaloacetate + L-Glutamate (R00355, EC 2.6.1.1). Catalysed by aspartate aminotransferase: NPX36_00085, NPX36_11365.
  N-Acetyl-L-glutamate 5-semialdehyde <=> N-Acetylornithine. N-Acetylornithine + 2-Oxoglutarate <=> N-Acetyl-L-glutamate 5-semialdehyde + L-Glutamate (R02283, EC 2.6.1.11). Catalysed by acetylornithine/N-succinyldiaminopimelate aminotransferase: NPX36_12495.
  N-Acetyl-L-citrulline <=> L-Citrulline. N-Acetyl-L-citrulline + H2O <=> Acetate + L-Citrulline (R09107, EC 3.5.1.16). Catalysed by acetylornithine deacetylase: NPX36_04260.
  Anthraniloyl-CoA <=> 2-Methylquinolin-4-ol. Anthraniloyl-CoA + 2 Malonyl-CoA <=> 2-Methylquinolin-4-ol + 3 CO2 + 3 CoA (R12049, EC 2.3.1.-). Catalysed by acyl carrier protein: NPX36_06090.
  Acetate <=> Acetyl-CoA. ATP + Acetate + CoA <=> AMP + Diphosphate + Acetyl-CoA (R00235, EC 6.2.1.1). Catalysed by acetyl-CoA synthetase: acs (NPX36_11475).
  2-Oxo-3-hydroxy-4-phosphobutanoate <=> O-Phospho-4-hydroxy-L-threonine. O-Phospho-4-hydroxy-L-threonine + 2-Oxoglutarate <=> 2-Oxo-3-hydroxy-4-phosphobutanoate + L-Glutamate (R05085, EC 2.6.1.52). Catalysed by phosphoserine aminotransferase: serC (NPX36_12595).
  3-Amino-2-oxopropyl phosphate <=> Pyridoxine phosphate. 3-Amino-2-oxopropyl phosphate + 1-Deoxy-D-xylulose 5-phosphate <=> Pyridoxine phosphate + Orthophosphate + 2 H2O (R05838, EC 2.6.99.2). Catalysed by pyridoxine 5-phosphate synthase: NPX36_08235.
  Pyridoxine phosphate <=> Pyridoxal phosphate. Pyridoxine phosphate + Oxygen <=> Hydrogen peroxide + Pyridoxal phosphate (R00278, EC 1.4.3.5). Catalysed by pyridoxamine 5'-phosphate oxidase: pdxH (NPX36_13130).
  IMP <=> Inosine. IMP + H2O <=> Inosine + Orthophosphate (R01126, EC 3.1.3.5). Catalysed by 5'-nucleotidase: NPX36_13845; 5'/3'-nucleotidase: surE (NPX36_08720).
  AMP <=> Adenosine. AMP + H2O <=> Adenosine + Orthophosphate (R00183, EC 3.1.3.5). Catalysed by 5'-nucleotidase: NPX36_13845; 5'/3'-nucleotidase: surE.
  Thiamin monophosphate <=> Thiamine. Thiamin monophosphate + H2O <=> Thiamine + Orthophosphate (R02135, EC 3.1.3.1, 3.1.3.100). Catalysed by alkaline phosphatase: NPX36_12145; ribosome biogenesis GTPase / thiamine phosphate phosphatase: rsgA (NPX36_13330).
  Thiamine <=> Thiamin diphosphate. ATP + Thiamine <=> AMP + Thiamin diphosphate (R00619, EC 2.7.6.2). Catalysed by thiamine pyrophosphokinase: NPX36_12400.
  2-trans,6-trans-Farnesal <=> Farnesoic acid. 2-trans,6-trans-Farnesal + NAD+ + H2O <=> Farnesoic acid + NADH + H+ (R08146, EC 1.2.1.3). Catalysed by aldehyde dehydrogenase (NAD+): NPX36_07930.
  Maleic acid <=> Fumarate (R01087, EC 5.2.1.1). Catalysed by maleate isomerase: NPX36_13795.
  ADP-glucose <=> Amylose. ADP-glucose + Amylose <=> ADP + Amylose (R02421, EC 2.4.1.21). Catalysed by starch synthase: NPX36_05950.
  7,8-Dihydroneopterin 3'-triphosphate <=> 6-Pyruvoyltetrahydropterin. 7,8-Dihydroneopterin 3'-triphosphate <=> 6-Pyruvoyltetrahydropterin + Triphosphate (R04286, EC 4.2.3.12). Catalysed by 6-pyruvoyltetrahydropterin/6-carboxytetrahydropterin synthase: NPX36_03890, NPX36_14100.
  Ammonia <=> L-Glutamine. ATP + L-Glutamate + Ammonia <=> ADP + Orthophosphate + L-Glutamine (R00253, EC 6.3.1.2). Catalysed by glutamine synthetase: NPX36_12860.
  Chorismate <=> Anthranilate. Chorismate + Ammonia <=> Anthranilate + Pyruvate + H2O (R00985, EC 4.1.3.27). Catalysed by anthranilate synthase component II: NPX36_12150.
  Chorismate <=> Anthranilate. Chorismate + L-Glutamine <=> Anthranilate + Pyruvate + L-Glutamate (R00986, EC 4.1.3.27). Catalysed by anthranilate synthase component II: NPX36_12150.
  N-Acetylornithine <=> L-Ornithine. N-Acetylornithine + H2O <=> Acetate + L-Ornithine (R00669, EC 3.5.1.16). Catalysed by acetylornithine deacetylase: NPX36_04260.
  3-Dehydrosphinganine <=> Sphinganine. Sphinganine + NADP+ <=> 3-Dehydrosphinganine + NADPH + H+ (R02978, EC 1.1.1.102). Catalysed by 3-dehydrosphinganine reductase: NPX36_13590.

Name of this pathway: Metabolic pathways - Paenimyroides aestuarii
KEGG pathway paae01100
